One subsystem of 2026092.4 (emmamglass/bacterialvaginosis_interactions), a genome-scale metabolic model of Bifidobacteriaceae bacterium GH005: 4 reactions and 1 gene.
The model file names no subsystems; reactions are grouped by the subsystem or pathway that their identifiers have in BiGG, VMH, KEGG or MetaCyc, so a group may be only a fragment of its pathway.
Identifiers like vir:X953_15095 are KEGG genes, often of other species, which seem to stand in for this genome's matching genes.

1. Sulfatide sulfohydrolase, EC 3.1.6.1, 3.1.6.8
   Sulfatide + H2O <-> Cerebroside + Sulfate + H+  (cytosol)
   Genes: vir:X953_15095

2. ATP:sphinganine 1-phosphotransferase, EC 2.7.1.91
   Sphinganine + ATP <-> Sphinganine 1-phosphate + ADP + H+  (cytosol)

3. Palmitoyl-CoA:L-serine C-palmitoyltransferase (decarboxylating), EC 2.3.1.50
   L-Serine + H+ + Palmitoyl-CoA <-> 3-Dehydrosphinganine + CoA + CO2  (cytosol)

4. Sphinganine:NADP+ 3-oxidoreductase, EC 1.1.1.102
   NADP + Sphinganine <-> NADPH + H+ + 3-Dehydrosphinganine  (cytosol)

Subsystem: Sphingolipid metabolism